Cholesterol metabolism in Escherichia coli SMS 3 5
Subsystem of AGORA2 Escherichia coli SMS 3 5, a genome-scale metabolic model of Escherichia coli SMS 3 5, version 2.01. It holds 4 reactions and 3 genes.

- Dimethylallyl diphosphate + Isopentenyl diphosphate => Geranyl diphosphate + Diphosphate in the cytosol. Dimethylallyltranstransferase (EC 2.5.1.1), encoded by ECSMS35_RS02290 and ECSMS35_RS17580 and unknown genes. Rhea 22411; KEGG R01658; MetaNetX MNXR97512.
- Geranyl diphosphate + Isopentenyl diphosphate => Farnesyl diphosphate + Diphosphate in the cytosol. Geranyltranstransferase (EC 2.5.1.10), encoded by unknown genes and ECSMS35_RS17580 and ECSMS35_RS02290. Rhea 19364; KEGG R02003; MetaNetX MNXR99634.
- Farnesyl diphosphate + Isopentenyl diphosphate => 2-trans,6-trans,10-trans-geranylgeranyl diphosphate(3-) + Diphosphate in the cytosol. Farnesyltranstransferase (EC 2.5.1.29), encoded by ECSMS35_RS17580. MetaNetX MNXR55435.
- Farnesyl diphosphate + Isopentenyl diphosphate => Diphosphate + trans,trans,cis-Geranylgeranyl diphosphate in the cytosol. Farnesyltranstransferase (Trans, Trans, Cis-Geranylgeranyl Diphosphate-Generating) (EC 2.5.1.-), encoded by ECSMS35_RS00930. MetaNetX MNXR99666.

Genes: ECSMS35_RS02290, ECSMS35_RS17580, ECSMS35_RS00930